AGORA2 Streptococcus agalactiae BSU260: Pyrimidine synthesis
Organism: Streptococcus agalactiae BSU260
22 reactions and 20 genes.

- 2 ATP + L-glutamine + H2O + Bicarbonate -> 2 ADP + Carbamoyl phosphate + L-glutamate + 2 H+ + phosphate in the cytosol. Carbamoyl-Phosphate Synthase (Glutamine-Hydrolysing) (EC 6.3.5.5), encoded by 1105231.3.1771_1.peg or 1105231.3.1772_4.peg or 1105231.3.2147_4.peg or 1105231.3.2148_1.peg.
- L-aspartate + Carbamoyl phosphate -> N-Carbamoyl-L-aspartate + H+ + phosphate in the cytosol. aspartate carbamoyltransferase (EC 2.1.3.2), encoded by 1105231.3.1773_5.peg.
- (S)-dihydroorotate + H2O <-> N-Carbamoyl-L-aspartate + H+ in the cytosol. Dihydroorotase (EC 3.5.2.3), encoded by 1105231.3.1753_6.peg or 1105231.3.1774_6.peg.
- ATP + L-glutamine + H2O + UTP -> ADP + CTP + L-glutamate + 2 H+ + phosphate in the cytosol. CTP Synthase (Glutamine) (EC 6.3.4.2), encoded by 1105231.3.436_19.peg.
- (S)-dihydroorotate + Fumarate -> Orotate + Succinate in the cytosol. Fumarate dependent DHORD (EC 1.3.98.1), encoded by 1105231.3.1313_9.peg.
- Orotate + 5-Phospho-alpha-D-ribose 1-diphosphate -> Orotidine 5-phosphate + Diphosphate in the cytosol. Orotidine-5-phosphate pyrophosphate phosphoribosyltransferase (EC 2.4.2.10), encoded by 1105231.3.1775_13.peg.
- H+ + Orotidine 5-phosphate -> CO2 + UMP in the cytosol. Orotidine-5-Phosphate Decarboxylase (EC 4.1.1.23), encoded by 1105231.3.1776_14.peg.
- ATP + Uridine -> ADP + H+ + UMP in the cytosol. Uridine Kinase (ATP:Uridine) (EC 2.7.1.213, 2.7.1.48), encoded by SAG0100_RS114480 or WP_001227821.1.
- Cytidine + dCTP -> CMP + dCDP + H+ in the cytosol. cytidine kinase (dCTP:Cytidine) (EC 2.7.1.48), encoded by SAG0100_RS114480.
- Cytidine + dUTP -> CMP + dUDP + H+ in the cytosol. cytidine kinase (dUTP:Cytidine) (EC 2.7.1.48), encoded by SAG0100_RS114480.
- Cytidine + dATP -> CMP + dADP + H+ in the cytosol. cytidine kinase (dATP:Cytidine) (EC 2.7.1.48), encoded by SAG0100_RS114480.
- Cytidine + dGTP -> CMP + dGDP + H+ in the cytosol. cytidine kinase (dGTP:Cytidine) (EC 2.7.1.48), encoded by SAG0100_RS114480.
- Cytidine + dTTP -> CMP + dTDP + H+ in the cytosol. cytidine kinase (dTTP:Cytidine) (EC 2.7.1.48), encoded by SAG0100_RS114480.
- GTP + Uridine -> GDP + H+ + UMP in the cytosol. uridine kinase (GTP:Uridine) (EC 2.7.1.48), encoded by SAG0100_RS114480 or WP_001227821.1.
- ITP(3-) + Uridine -> H+ + IDP(3-) + UMP in the cytosol. uridine kinase (ITP:Uridine) (EC 2.7.1.48), encoded by SAG0100_RS114480 or WP_001227821.1.
- Uridine + UTP -> H+ + UDP + UMP in the cytosol. uridine kinase (UTP:Uridine) (EC 2.7.1.48), encoded by SAG0100_RS114480.
- dCTP + Uridine -> dCDP + H+ + UMP in the cytosol. uridine kinase (dCTP:Uridine) (EC 2.7.1.48), encoded by SAG0100_RS114480.
- dUTP + Uridine -> dUDP + H+ + UMP in the cytosol. uridine kinase (dUTP:Uridine) (EC 2.7.1.48), encoded by SAG0100_RS114480.
- dATP + Uridine -> dADP + H+ + UMP in the cytosol. uridine kinase (dATP:Uridine) (EC 2.7.1.48), encoded by SAG0100_RS114480.
- dGTP + Uridine -> dGDP + H+ + UMP in the cytosol. uridine kinase (dGTP:Uridine) (EC 2.7.1.48), encoded by SAG0100_RS114480.
- dTTP + Uridine -> dTDP + H+ + UMP in the cytosol. uridine kinase (dTTP:Uridine) (EC 2.7.1.48), encoded by SAG0100_RS114480.
- alpha-D-Ribose 5-phosphate + uracil <-> H2O + Pseudouridine 5-phosphate in the cytosol. yUMP synthetase (EC 4.2.1.70), encoded by (SAG0100_RS119995 and SAG0100_RS113805) or (unknown gene and (WP_001222206.1 or SAG0100_RS112820) and (SAG0100_RS114595 or SAG0100_RS112330) and SAG0100_RS111800 and unknown genes.